AGORA2 Enterobacter nov ERR2221350: Glycerophospholipid metabolism (part 2 of 2)
Organism: Enterobacter nov ERR2221350
190 reactions and 30 genes.

99. anteisoheptadecanoyl-1-acylglycerol-3-phosphate O-acyltransferase (ACOAAGPATAI17), EC 2.3.1.51
   1-anteisoheptadecanoyl-sn-glycerol 3-phosphate (14-methyl-hexadecanoyl, anteiso-C17) + fa12coa,Anteiso-C17:0 CoA Anteisoheptadecanoyl-CoA => CoA + 1,2-dianteisoheptadecanoyl-sn-glycerol 3-phosphate (14-methyl-hexadecanoyl, anteiso-C17)  (cytosol)
   Genes: ERR2221350.contigs.RAST.CDS.5521

100. anteisoheptadecanoyl-phosphatidate cytidylyltransferase (DASYNAI17), EC 2.7.7.41
   CTP + H+ + 1,2-dianteisoheptadecanoyl-sn-glycerol 3-phosphate (14-methyl-hexadecanoyl, anteiso-C17) => CDP-1,2-dianteisoheptadecanoylglycerol (14-methyl-hexadecanoyl, anteiso-C17) + Diphosphate  (cytosol)
   Genes: ERR2221350.contigs.RAST.CDS.2613

101. anteisoheptadecanoyl-CDPdiacylglycerolsn-glycerol-3-phosphate 3-phosphatidyltransferase (PGSAAI17), EC 2.7.8.5
   CDP-1,2-dianteisoheptadecanoylglycerol (14-methyl-hexadecanoyl, anteiso-C17) + Glycerol 3-phosphate => CMP + H+ + Phosphatidylglycerophosphate (14-methyl-hexadecanoyl, anteiso-C17)  (cytosol)
   Genes: ERR2221350.contigs.RAST.CDS.5430

102. anteisoheptadecanoyl-Phosphatidylglycerophosphate phosphohydrolase (PGPPAI17), EC 3.1.3.27
   H2O + Phosphatidylglycerophosphate (14-methyl-hexadecanoyl, anteiso-C17) => Phosphatidylglycerol (14-methyl-hexadecanoyl, anteiso-C17) + phosphate  (cytosol)
   Genes: ERR2221350.contigs.RAST.CDS.3892 or ERR2221350.contigs.RAST.CDS.3434

103. anteisoheptadecanoyl-CDPdiacylglycerol-serine O-phosphatidyltransferase (PSSAAI17), EC 2.7.8.8
   CDP-1,2-dianteisoheptadecanoylglycerol (14-methyl-hexadecanoyl, anteiso-C17) + L-serine => CMP + H+ + Phosphatidylserine (14-methyl-hexadecanoyl, anteiso-C17)  (cytosol)
   Genes: ERR2221350.contigs.RAST.CDS.2332

104. anteisoheptadecanoyl-phosphatidylserine decarboxylase (PSDAI17), EC 4.1.1.65
   H+ + Phosphatidylserine (14-methyl-hexadecanoyl, anteiso-C17) => CO2 + Phosphatidylethanolamine (14-methyl-hexadecanoyl, anteiso-C17)  (cytosol)
   Genes: ERR2221350.contigs.RAST.CDS.5866

105. isotetradecanoyl-glycerol-3-phosphate O-acyltransferase (G3PATI14), EC 2.3.1.15
   Glycerol 3-phosphate + H+ + fa1coa,Iso-C14:0 CoA Isotetradecanoyl-CoA => 1-isotetradecanoyl-sn-glycerol 3-phosphate (12-methyl-tridecanoyl, iso-C14) + CoA  (cytosol)
   Genes: ERR2221350.contigs.RAST.CDS.5749 or (ERR2221350.contigs.RAST.CDS.1393 and ERR2221350.contigs.RAST.CDS.5553)

106. isotetradecanoyl-1-acylglycerol-3-phosphate O-acyltransferase (ACOAAGPATI14), EC 2.3.1.51
   1-isotetradecanoyl-sn-glycerol 3-phosphate (12-methyl-tridecanoyl, iso-C14) + fa1coa,Iso-C14:0 CoA Isotetradecanoyl-CoA => CoA + H+ + 1,2-diisotetradecanoyl-sn-glycerol 3-phosphate (12-methyl-tridecanoyl, iso-C14)  (cytosol)
   Genes: ERR2221350.contigs.RAST.CDS.5521

107. isotetradecanoyl-phosphatidate cytidylyltransferase (DASYNI14), EC 2.7.7.41
   CTP + H+ + 1,2-diisotetradecanoyl-sn-glycerol 3-phosphate (12-methyl-tridecanoyl, iso-C14) => CDP-1,2-diisotetradecanoylglycerol (12-methyl-tridecanoyl, iso-C14) + Diphosphate  (cytosol)
   Genes: ERR2221350.contigs.RAST.CDS.2613

108. isotetradecanoyl-CDPdiacylglycerolsn-glycerol-3-phosphate 3-phosphatidyltransferase (PGSAI14), EC 2.7.8.5
   CDP-1,2-diisotetradecanoylglycerol (12-methyl-tridecanoyl, iso-C14) + Glycerol 3-phosphate => CMP + H+ + Phosphatidylglycerophosphate (12-methyltridecanoyl, iso-C14)  (cytosol)
   Genes: ERR2221350.contigs.RAST.CDS.5430

109. isotetradecanoyl-Phosphatidylglycerophosphate phosphohydrolase (PGPPI14), EC 3.1.3.27
   H2O + Phosphatidylglycerophosphate (12-methyltridecanoyl, iso-C14) => Phosphatidylglycerol (12-methyltridecanoyl, iso-C14) + phosphate  (cytosol)
   Genes: ERR2221350.contigs.RAST.CDS.3892 or ERR2221350.contigs.RAST.CDS.3434

110. isotetradecanoyl-CDPdiacylglycerol-serine O-phosphatidyltransferase (PSSAI14), EC 2.7.8.8
   CDP-1,2-diisotetradecanoylglycerol (12-methyl-tridecanoyl, iso-C14) + L-serine => CMP + H+ + Phosphatidylserine (12-methyl-tridecanoyl, iso-C14)  (cytosol)
   Genes: ERR2221350.contigs.RAST.CDS.2332

111. isotetradecanoyl-phosphatidylserine decarboxylase (PSDI14), EC 4.1.1.65
   H+ + Phosphatidylserine (12-methyl-tridecanoyl, iso-C14) => CO2 + Phosphatidylethanolamine (12-methyl-tridecanoyl, iso-C14)  (cytosol)
   Genes: ERR2221350.contigs.RAST.CDS.5866

112. isopentadecanoyl-glycerol-3-phosphate O-acyltransferase (G3PATI15), EC 2.3.1.15
   Glycerol 3-phosphate + H+ + fa3coa,Iso-C15:0 CoA Isopentadecanoyl-CoA => 1-isopentadecanoyl-sn-glycerol 3-phosphate (13-methyl-tetradecanoyl, iso-C15) + CoA  (cytosol)
   Genes: ERR2221350.contigs.RAST.CDS.5749 or (ERR2221350.contigs.RAST.CDS.1393 and ERR2221350.contigs.RAST.CDS.5553)

113. isopentadecanoyl-1-acylglycerol-3-phosphate O-acyltransferase (ACOAAGPATI15), EC 2.3.1.51
   1-isopentadecanoyl-sn-glycerol 3-phosphate (13-methyl-tetradecanoyl, iso-C15) + fa3coa,Iso-C15:0 CoA Isopentadecanoyl-CoA => CoA + H+ + 1,2-diisopentadecanoyl-sn-glycerol 3-phosphate (13-methyl-tetradecanoyl, iso-C15)  (cytosol)
   Genes: ERR2221350.contigs.RAST.CDS.5521

114. isopentadecanoyl-phosphatidate cytidylyltransferase (DASYNI15), EC 2.7.7.41
   CTP + H+ + 1,2-diisopentadecanoyl-sn-glycerol 3-phosphate (13-methyl-tetradecanoyl, iso-C15) => CDP-1,2-diisopentadecanoylglycerol (13-methyl-tetradecanoyl, iso-C15) + Diphosphate  (cytosol)
   Genes: ERR2221350.contigs.RAST.CDS.2613

115. isopentadecanoyl-CDPdiacylglycerolsn-glycerol-3-phosphate 3-phosphatidyltransferase (PGSAI15), EC 2.7.8.5
   CDP-1,2-diisopentadecanoylglycerol (13-methyl-tetradecanoyl, iso-C15) + Glycerol 3-phosphate => CMP + H+ + Phosphatidylglycerophosphate (13-methyltetradecanoyl, iso-C15)  (cytosol)
   Genes: ERR2221350.contigs.RAST.CDS.5430

116. isopentadecanoyl-Phosphatidylglycerophosphate phosphohydrolase (PGPPI15), EC 3.1.3.27
   H2O + Phosphatidylglycerophosphate (13-methyltetradecanoyl, iso-C15) => Phosphatidylglycerol (13-methyltetradecanoyl, iso-C15) + phosphate  (cytosol)
   Genes: ERR2221350.contigs.RAST.CDS.3892 or ERR2221350.contigs.RAST.CDS.3434

117. isopentadecanoyl-CDPdiacylglycerol-serine O-phosphatidyltransferase (PSSAI15), EC 2.7.8.8
   CDP-1,2-diisopentadecanoylglycerol (13-methyl-tetradecanoyl, iso-C15) + L-serine => CMP + H+ + Phosphatidylserine (13-methyl-tetradecanoyl, iso-C15)  (cytosol)
   Genes: ERR2221350.contigs.RAST.CDS.2332

118. isopentadecanoyl-phosphatidylserine decarboxylase (PSDI15), EC 4.1.1.65
   H+ + Phosphatidylserine (13-methyl-tetradecanoyl, iso-C15) => CO2 + Phosphatidylethanolamine (13-methyl-tetradecanoyl, iso-C15)  (cytosol)
   Genes: ERR2221350.contigs.RAST.CDS.5866

119. isohexadecanoyl-glycerol-3-phosphate O-acyltransferase (G3PATI16), EC 2.3.1.15
   Glycerol 3-phosphate + H+ + fa6coa,Iso-C16:0 CoA Isohexadecanoyl-CoA => 1-isohexadecanoyl-sn-glycerol 3-phosphate (14-methyl-pentadecanoyl, iso-C16) + CoA  (cytosol)
   Genes: ERR2221350.contigs.RAST.CDS.5749 or (ERR2221350.contigs.RAST.CDS.1393 and ERR2221350.contigs.RAST.CDS.5553)

120. isohexadecanoyl-1-acylglycerol-3-phosphate O-acyltransferase (ACOAAGPATI16), EC 2.3.1.51
   1-isohexadecanoyl-sn-glycerol 3-phosphate (14-methyl-pentadecanoyl, iso-C16) + fa6coa,Iso-C16:0 CoA Isohexadecanoyl-CoA => CoA + H+ + 1,2-diisohexadecanoyl-sn-glycerol 3-phosphate (14-methyl-pentadecanoyl, iso-C16)  (cytosol)
   Genes: ERR2221350.contigs.RAST.CDS.5521

121. isohexadecanoyl-phosphatidate cytidylyltransferase (DASYNI16), EC 2.7.7.41
   CTP + H+ + 1,2-diisohexadecanoyl-sn-glycerol 3-phosphate (14-methyl-pentadecanoyl, iso-C16) => CDP-1,2-diisohexadecanoylglycerol (14-methyl-pentadecanoyl, iso-C16) + Diphosphate  (cytosol)
   Genes: ERR2221350.contigs.RAST.CDS.2613

122. isohexadecanoyl-CDPdiacylglycerolsn-glycerol-3-phosphate 3-phosphatidyltransferase (PGSAI16), EC 2.7.8.5
   CDP-1,2-diisohexadecanoylglycerol (14-methyl-pentadecanoyl, iso-C16) + Glycerol 3-phosphate => CMP + H+ + Phosphatidylglycerophosphate (14-methylpentadecanoyl, iso-C16)  (cytosol)
   Genes: ERR2221350.contigs.RAST.CDS.5430

123. isohexadecanoyl-Phosphatidylglycerophosphate phosphohydrolase (PGPPI16), EC 3.1.3.27
   H2O + Phosphatidylglycerophosphate (14-methylpentadecanoyl, iso-C16) => Phosphatidylglycerol (14-methylpentadecanoyl, iso-C16) + phosphate  (cytosol)
   Genes: ERR2221350.contigs.RAST.CDS.3892 or ERR2221350.contigs.RAST.CDS.3434

124. isohexadecanoyl-CDPdiacylglycerol-serine O-phosphatidyltransferase (PSSAI16), EC 2.7.8.8
   CDP-1,2-diisohexadecanoylglycerol (14-methyl-pentadecanoyl, iso-C16) + L-serine => CMP + H+ + Phosphatidylserine (14-methyl-pentadecanoyl, iso-C16)  (cytosol)
   Genes: ERR2221350.contigs.RAST.CDS.2332

125. isohexadecanoyl-phosphatidylserine decarboxylase (PSDI16), EC 4.1.1.65
   H+ + Phosphatidylserine (14-methyl-pentadecanoyl, iso-C16) => CO2 + Phosphatidylethanolamine (14-methyl-pentadecanoyl, iso-C16)  (cytosol)
   Genes: ERR2221350.contigs.RAST.CDS.5866

126. isoheptadecanoyl-glycerol-3-phosphate O-acyltransferase (G3PATI17), EC 2.3.1.15
   Glycerol 3-phosphate + fa11coa, Iso-C17:0 CoA Isoheptadecanoyl-CoA => 1-isoheptadecanoyl-sn-glycerol 3-phosphate (15-methyl-hexadecanoyl, iso-C17) + CoA  (cytosol)
   Genes: ERR2221350.contigs.RAST.CDS.5749 or (ERR2221350.contigs.RAST.CDS.5553 and ERR2221350.contigs.RAST.CDS.1393)

127. isoheptadecanoyl-1-acylglycerol-3-phosphate O-acyltransferase (ACOAAGPATI17), EC 2.3.1.51
   1-isoheptadecanoyl-sn-glycerol 3-phosphate (15-methyl-hexadecanoyl, iso-C17) + fa11coa, Iso-C17:0 CoA Isoheptadecanoyl-CoA => CoA + 1,2-diisoheptadecanoyl-sn-glycerol 3-phosphate (15-methyl-hexadecanoyl, iso-C17)  (cytosol)
   Genes: ERR2221350.contigs.RAST.CDS.5521

128. isoheptadecanoyl-phosphatidate cytidylyltransferase (DASYNI17), EC 2.7.7.41
   CTP + H+ + 1,2-diisoheptadecanoyl-sn-glycerol 3-phosphate (15-methyl-hexadecanoyl, iso-C17) => CDP-1,2-diisoheptadecanoylglycerol (15-methyl-hexadecanoyl, iso-C17) + Diphosphate  (cytosol)
   Genes: ERR2221350.contigs.RAST.CDS.2613

129. isoheptadecanoyl-CDPdiacylglycerolsn-glycerol-3-phosphate 3-phosphatidyltransferase (PGSAI17), EC 2.7.8.5
   CDP-1,2-diisoheptadecanoylglycerol (15-methyl-hexadecanoyl, iso-C17) + Glycerol 3-phosphate => CMP + H+ + Phosphatidylglycerophosphate (15-methyl-hexadecanoyl, iso-C17)  (cytosol)
   Genes: ERR2221350.contigs.RAST.CDS.5430

130. isoheptadecanoyl-Phosphatidylglycerophosphate phosphohydrolase (PGPPI17), EC 3.1.3.27
   H2O + Phosphatidylglycerophosphate (15-methyl-hexadecanoyl, iso-C17) => Phosphatidylglycerol (15-methyl-hexadecanoyl, iso-C17) + phosphate  (cytosol)
   Genes: ERR2221350.contigs.RAST.CDS.3892 or ERR2221350.contigs.RAST.CDS.3434

131. isoheptadecanoyl-CDPdiacylglycerol-serine O-phosphatidyltransferase (PSSAI17), EC 2.7.8.8
   CDP-1,2-diisoheptadecanoylglycerol (15-methyl-hexadecanoyl, iso-C17) + L-serine => CMP + H+ + Phosphatidylserine (15-methyl-hexadecanoyl, iso-C17)  (cytosol)
   Genes: ERR2221350.contigs.RAST.CDS.2332

132. isoheptadecanoyl-phosphatidylserine decarboxylase (PSDI17), EC 4.1.1.65
   H+ + Phosphatidylserine (15-methyl-hexadecanoyl, iso-C17) => CO2 + Phosphatidylethanolamine (15-methyl-hexadecanoyl, iso-C17)  (cytosol)
   Genes: ERR2221350.contigs.RAST.CDS.5866

133. glycerol-3-phosphate dehydrogenase (NADP) (G3PD2), EC 1.1.1.94
   Glycerol 3-phosphate + NADP+ => Dihydroxyacetone phosphate + H+ + NADPH  (cytosol)
   Genes: ERR2221350.contigs.RAST.CDS.1243

134. glycerol-3-phosphate dehydrogenase (ubiquinone-8) (G3PD5), EC 1.1.99.5
   Glycerol 3-phosphate + Ubiquinone-8 => Dihydroxyacetone phosphate + Ubiquinol-8  (cytosol)
   Genes: ERR2221350.contigs.RAST.CDS.2399 or (ERR2221350.contigs.RAST.CDS.4794 and ERR2221350.contigs.RAST.CDS.4793)

135. glycerol-3-phosphate dehydrogenase (menaquinone-8) (G3PD6), EC 1.1.99.5
   Glycerol 3-phosphate + Menaquinone 8 => Dihydroxyacetone phosphate + Menaquinol 8  (cytosol)
   Genes: ERR2221350.contigs.RAST.CDS.2399 or (ERR2221350.contigs.RAST.CDS.4793 and ERR2221350.contigs.RAST.CDS.4794)

136. glycerol-3-phosphate dehydrogenase (demethylmenaquinone-8) (G3PD7), EC 1.1.99.5
   2-Demethylmenaquinone 8 + Glycerol 3-phosphate => 2-Demethylmenaquinol 8 + Dihydroxyacetone phosphate  (cytosol)
   Genes: ERR2221350.contigs.RAST.CDS.2399 or (ERR2221350.contigs.RAST.CDS.4794 and ERR2221350.contigs.RAST.CDS.4793)

137. glycerol 3 phosphate dehydrogenase FAD irreversible (G3PD8i)
   FAD + Glycerol 3-phosphate => Dihydroxyacetone phosphate + FADH2  (cytosol)
   Genes: ERR2221350.contigs.RAST.CDS.4794 or ERR2221350.contigs.RAST.CDS.2399 or ERR2221350.contigs.RAST.CDS.4793

138. Phosphatidylserine syntase (n-C14:0) (PSSA140), EC 2.7.8.8
   CDP-1,2-ditetradecanoylglycerol + L-serine => CMP + H+ + phosphatidylserine (ditetradecanoyl, n-C14:0)  (cytosol)
   Genes: ERR2221350.contigs.RAST.CDS.2332

139. Phosphatidylserine decarboxylase (n-C14:0) (PSD140), EC 4.1.1.65
   H+ + phosphatidylserine (ditetradecanoyl, n-C14:0) => CO2 + phosphatidylethanolamine (ditetradecanoyl, n-C14:0)  (cytosol)
   Genes: ERR2221350.contigs.RAST.CDS.5866

140. diacylglycerol kinase (n-C12:0) (DAGK120), EC 2.7.1.107
   1,2-Diacyl-sn-glycerol (didodecanoyl, n-C12:0) + ATP => ADP + H+ + 1,2-didodecanoyl-sn-glycerol 3-phosphate  (cytosol)
   Genes: ERR2221350.contigs.RAST.CDS.5750

141. diacylglycerol kinase (n-C14:0) (DAGK140), EC 2.7.1.107
   1,2-Diacyl-sn-glycerol (ditetradecanoyl, n-C14:0) + ATP => ADP + H+ + 1,2-ditetradecanoyl-sn-glycerol 3-phosphate  (cytosol)
   Genes: ERR2221350.contigs.RAST.CDS.5750

142. diacylglycerol kinase (n-C14:1) (DAGK141), EC 2.7.1.107
   1,2-Diacyl-sn-glycerol (ditetradec-7-enoyl, n-C14:1) + ATP => ADP + H+ + 1,2-ditetradec-7-enoyl-sn-glycerol 3-phosphate  (cytosol)
   Genes: ERR2221350.contigs.RAST.CDS.5750

143. diacylglycerol kinase (n-C16:0) (DAGK160), EC 2.7.1.107
   1,2-Diacyl-sn-glycerol (dihexadecanoyl, n-C16:0) + ATP => ADP + H+ + 1,2-dihexadecanoyl-sn-glycerol 3-phosphate  (cytosol)
   Genes: ERR2221350.contigs.RAST.CDS.5750

144. diacylglycerol kinase (n-C16:1) (DAGK161), EC 2.7.1.107
   1,2-Diacyl-sn-glycerol (dihexadec-9-enoyl, n-C16:1) + ATP => ADP + H+ + 1,2-dihexadec-9-enoyl-sn-glycerol 3-phosphate  (cytosol)
   Genes: ERR2221350.contigs.RAST.CDS.5750

145. diacylglycerol kinase (n-C18:0) (DAGK180), EC 2.7.1.107
   1,2-Diacyl-sn-glycerol (dioctadecanoyl, n-C18:0) + ATP => ADP + H+ + 1,2-dioctadecanoyl-sn-glycerol 3-phosphate  (cytosol)
   Genes: ERR2221350.contigs.RAST.CDS.5750

146. diacylglycerol kinase (n-C18:1) (DAGK181), EC 2.7.1.107
   1,2-Diacyl-sn-glycerol (dioctadec-11-enoyl, n-C18:1) + ATP => ADP + H+ + 1,2-dioctadec-11-enoyl-sn-glycerol 3-phosphate  (cytosol)
   Genes: ERR2221350.contigs.RAST.CDS.5750

147. Glycerophosphodiester Phosphodiesterase (Glycerophosphocholine) (GPDDA1), EC 3.1.4.2, 3.1.4.46
   sn-Glycero-3-phosphocholine + H2O => Choline + Glycerol 3-phosphate + H+  (cytosol)
   Genes: (ERR2221350.contigs.RAST.CDS.2416 or ERR2221350.contigs.RAST.CDS.4076) or ERR2221350.contigs.RAST.CDS.4791

148. anteisoheptadecanoyl-Diacylglycerol kinase (IAHDGK), EC 2.7.1.107
   1,2-Dianteisoheptadecanoyl-sn-glycerol + ATP => ADP + H+ + 1,2-dianteisoheptadecanoyl-sn-glycerol 3-phosphate (14-methyl-hexadecanoyl, anteiso-C17)  (cytosol)
   Genes: ERR2221350.contigs.RAST.CDS.5750

149. anteisopentadecanoyl-Diacylglycerol kinase (IAPDGK), EC 2.7.1.107
   1,2-Dianteisopentadecanoyl-sn-glycerol + ATP => ADP + H+ + 1,2-dianteisopentadecanoyl-sn-glycerol 3-phosphate (12-methyl-tetradecanoyl, anteiso-C15)  (cytosol)
   Genes: ERR2221350.contigs.RAST.CDS.5750

150. isoheptadecanoyl-Diacylglycerol kinase (IHDGK), EC 2.7.1.107
   1,2-Diisoheptadecanoyl-sn-glycerol + ATP => ADP + H+ + 1,2-diisoheptadecanoyl-sn-glycerol 3-phosphate (15-methyl-hexadecanoyl, iso-C17)  (cytosol)
   Genes: ERR2221350.contigs.RAST.CDS.5750

151. isohexadecanoyl-Diacylglycerol kinase (IHXDGK), EC 2.7.1.107
   1,2-Diisohexadecanoyl-sn-glycerol + ATP => ADP + H+ + 1,2-diisohexadecanoyl-sn-glycerol 3-phosphate (14-methyl-pentadecanoyl, iso-C16)  (cytosol)
   Genes: ERR2221350.contigs.RAST.CDS.5750

152. isopentadecanoyl-Diacylglycerol kinase (IPDGK), EC 2.7.1.107
   1,2-Diisopentadecanoyl-sn-glycerol + ATP => ADP + H+ + 1,2-diisopentadecanoyl-sn-glycerol 3-phosphate (13-methyl-tetradecanoyl, iso-C15)  (cytosol)
   Genes: ERR2221350.contigs.RAST.CDS.5750

153. isotetradecanoyl-Diacylglycerol kinase (ITDGK), EC 2.7.1.107
   1,2-Diisotetradecanoyl-sn-glycerol + ATP => ADP + H+ + 1,2-diisotetradecanoyl-sn-glycerol 3-phosphate (12-methyl-tridecanoyl, iso-C14)  (cytosol)
   Genes: ERR2221350.contigs.RAST.CDS.5750

154. Lysophospholipase L1 (2-acylglycerophosphoethanolamine, n-C12:0) (LPLIPAL1E120), EC 3.1.1.5
   1-Acyl-sn-glycero-3-phosphoethanolamine (n-C12:0) + H2O => laurate + sn-Glycero-3-phosphoethanolamine + H+  (cytosol)
   Genes: ERR2221350.contigs.RAST.CDS.3709

155. Glycerophosphodiester phosphodiesterase (Glycerophosphoethanolamine) (GPDDA2), EC 3.1.4.46
   sn-Glycero-3-phosphoethanolamine + H2O => Ethanolamine + Glycerol 3-phosphate + H+  (cytosol)
   Genes: (ERR2221350.contigs.RAST.CDS.4076 or ERR2221350.contigs.RAST.CDS.2416) or ERR2221350.contigs.RAST.CDS.4791

156. Lysophospholipase L1 (2-acylglycerophosphoethanolamine, n-C14:0) (LPLIPAL1E140), EC 3.1.1.5
   1-Acyl-sn-glycero-3-phosphoethanolamine (n-C14:0) + H2O => sn-Glycero-3-phosphoethanolamine + H+ + tetradecanoate (n-C14:0)  (cytosol)
   Genes: ERR2221350.contigs.RAST.CDS.3709

157. Lysophospholipase L1 (2-acylglycerophosphoethanolamine, n-C14:1) (LPLIPAL1E141), EC 3.1.1.5
   1-Acyl-sn-glycero-3-phosphoethanolamine (n-C14:1) + H2O => sn-Glycero-3-phosphoethanolamine + H+ + tetradecenoate (n-C14:1)  (cytosol)
   Genes: ERR2221350.contigs.RAST.CDS.3709

158. Lysophospholipase L1 (2-acylglycerophosphoethanolamine, n-C16:0) (LPLIPAL1E160), EC 3.1.1.5
   1-Acyl-sn-glycero-3-phosphoethanolamine (n-C16:0) + H2O => sn-Glycero-3-phosphoethanolamine + H+ + Hexadecanoate (n-C16:0)  (cytosol)
   Genes: ERR2221350.contigs.RAST.CDS.3709

159. Lysophospholipase L1 (2-acylglycerophosphoethanolamine, n-C16:1) (LPLIPAL1E161), EC 3.1.1.5
   1-Acyl-sn-glycero-3-phosphoethanolamine (n-C16:1) + H2O => sn-Glycero-3-phosphoethanolamine + H+ + Hexadecenoate (n-C16:1)  (cytosol)
   Genes: ERR2221350.contigs.RAST.CDS.3709

160. Lysophospholipase L1 (2-acylglycerophosphoethanolamine, n-C18:0) (LPLIPAL1E180), EC 3.1.1.5
   1-Acyl-sn-glycero-3-phosphoethanolamine (n-C18:0) + H2O => sn-Glycero-3-phosphoethanolamine + H+ + octadecanoate (n-C18:0)  (cytosol)
   Genes: ERR2221350.contigs.RAST.CDS.3709

161. Lysophospholipase L1 (2-acylglycerophosphoethanolamine, n-C18:1) (LPLIPAL1E181), EC 3.1.1.5
   1-Acyl-sn-glycero-3-phosphoethanolamine (n-C18:1) + H2O => sn-Glycero-3-phosphoethanolamine + H+ + octadecenoate (n-C18:1)  (cytosol)
   Genes: ERR2221350.contigs.RAST.CDS.3709

162. Lysophospholipase L1 (2-acylglycerophosphoglycerol, n-C12:0) (LPLIPAL1G120), EC 3.1.1.5
   1-Acyl-sn-glycero-3-phosphoglycerol (n-C12:0) + H2O => laurate + Glycerophosphoglycerol + H+  (cytosol)
   Genes: ERR2221350.contigs.RAST.CDS.3709

163. Glycerophosphodiester phosphodiesterase (Glycerophosphoglycerol) (GPDDA4), EC 3.1.4.46
   Glycerophosphoglycerol + H2O => Glycerol 3-phosphate + Glycerol + H+  (cytosol)
   Genes: (ERR2221350.contigs.RAST.CDS.2416 or ERR2221350.contigs.RAST.CDS.4076) or ERR2221350.contigs.RAST.CDS.4791

164. Lysophospholipase L1 (2-acylglycerophosphoglycerol, n-C14:0) (LPLIPAL1G140), EC 3.1.1.5
   1-Acyl-sn-glycero-3-phosphoglycerol (n-C14:0) + H2O => Glycerophosphoglycerol + H+ + tetradecanoate (n-C14:0)  (cytosol)
   Genes: ERR2221350.contigs.RAST.CDS.3709

165. Lysophospholipase L1 (2-acylglycerophosphoglycerol, n-C14:1) (LPLIPAL1G141), EC 3.1.1.5
   1-Acyl-sn-glycero-3-phosphoglycerol (n-C14:1) + H2O => Glycerophosphoglycerol + H+ + tetradecenoate (n-C14:1)  (cytosol)
   Genes: ERR2221350.contigs.RAST.CDS.3709

166. Lysophospholipase L1 (2-acylglycerophosphoglycerol, n-C16:0) (LPLIPAL1G160), EC 3.1.1.5
   1-Acyl-sn-glycero-3-phosphoglycerol (n-C16:0) + H2O => Glycerophosphoglycerol + H+ + Hexadecanoate (n-C16:0)  (cytosol)
   Genes: ERR2221350.contigs.RAST.CDS.3709

167. Lysophospholipase L1 (2-acylglycerophosphoglycerol, n-C16:1) (LPLIPAL1G161), EC 3.1.1.5
   1-Acyl-sn-glycero-3-phosphoglycerol (n-C16:1) + H2O => Glycerophosphoglycerol + H+ + Hexadecenoate (n-C16:1)  (cytosol)
   Genes: ERR2221350.contigs.RAST.CDS.3709

168. Lysophospholipase L1 (2-acylglycerophosphoglycerol, n-C18:0) (LPLIPAL1G180), EC 3.1.1.5
   1-Acyl-sn-glycero-3-phosphoglycerol (n-C18:0) + H2O => Glycerophosphoglycerol + H+ + octadecanoate (n-C18:0)  (cytosol)
   Genes: ERR2221350.contigs.RAST.CDS.3709

169. Lysophospholipase L1 (2-acylglycerophosphoglycerol, n-C18:1) (LPLIPAL1G181), EC 3.1.1.5
   1-Acyl-sn-glycero-3-phosphoglycerol (n-C18:1) + H2O => Glycerophosphoglycerol + H+ + octadecenoate (n-C18:1)  (cytosol)
   Genes: ERR2221350.contigs.RAST.CDS.3709

170. Lysophospholipase L2 (2-acylglycerophosphotidate, n-C12:0) (LPLIPAL2A120), EC 3.1.1.5
   2-dodecanoyl-sn-glycerol 3-phosphate + H2O => laurate + Glycerol 3-phosphate + 2 H+  (cytosol)
   Genes: ERR2221350.contigs.RAST.CDS.3709

171. Lysophospholipase L2 (2-acylglycerophosphotidate, n-C14:0) (LPLIPAL2A140), EC 3.1.1.5
   2-tetradecanoyl-sn-glycerol 3-phosphate + H2O => Glycerol 3-phosphate + 2 H+ + tetradecanoate (n-C14:0)  (cytosol)
   Genes: ERR2221350.contigs.RAST.CDS.3709

172. Lysophospholipase L2 (2-acylglycerophosphotidate, n-C14:1) (LPLIPAL2A141), EC 3.1.1.5
   2-tetradec-7-enoyl-sn-glycerol 3-phosphate + H2O => Glycerol 3-phosphate + 2 H+ + tetradecenoate (n-C14:1)  (cytosol)
   Genes: ERR2221350.contigs.RAST.CDS.3709

173. Lysophospholipase L2 (2-acylglycerophosphotidate, n-C16:0) (LPLIPAL2A160), EC 3.1.1.5
   2-hexadecanoyl-sn-glycerol 3-phosphate + H2O => Glycerol 3-phosphate + 2 H+ + Hexadecanoate (n-C16:0)  (cytosol)
   Genes: ERR2221350.contigs.RAST.CDS.3709

174. Lysophospholipase L2 (2-acylglycerophosphotidate, n-C16:1) (LPLIPAL2A161), EC 3.1.1.5
   2-hexadec-9-enoyl-sn-glycerol 3-phosphate + H2O => Glycerol 3-phosphate + 2 H+ + Hexadecenoate (n-C16:1)  (cytosol)
   Genes: ERR2221350.contigs.RAST.CDS.3709

175. Lysophospholipase L2 (2-acylglycerophosphotidate, n-C18:0) (LPLIPAL2A180), EC 3.1.1.5
   2-octadecanoyl-sn-glycerol 3-phosphate + H2O => Glycerol 3-phosphate + 2 H+ + octadecanoate (n-C18:0)  (cytosol)
   Genes: ERR2221350.contigs.RAST.CDS.3709

176. Lysophospholipase L2 (2-acylglycerophosphotidate, n-C18:1) (LPLIPAL2A181), EC 3.1.1.5
   2-octadec-11-enoyl-sn-glycerol 3-phosphate + H2O => Glycerol 3-phosphate + 2 H+ + octadecenoate (n-C18:1)  (cytosol)
   Genes: ERR2221350.contigs.RAST.CDS.3709

177. Lysophospholipase L2 (2-acylglycerophosphoethanolamine, n-C12:0) (LPLIPAL2E120), EC 3.1.1.5
   2-Acyl-sn-glycero-3-phosphoethanolamine (n-C12:0) + H2O => laurate + sn-Glycero-3-phosphoethanolamine + H+  (cytosol)
   Genes: ERR2221350.contigs.RAST.CDS.3709

178. Lysophospholipase L2 (2-acylglycerophosphoethanolamine, n-C14:0) (LPLIPAL2E140), EC 3.1.1.5
   2-Acyl-sn-glycero-3-phosphoethanolamine (n-C14:0) + H2O => sn-Glycero-3-phosphoethanolamine + H+ + tetradecanoate (n-C14:0)  (cytosol)
   Genes: ERR2221350.contigs.RAST.CDS.3709

179. Lysophospholipase L2 (2-acylglycerophosphoethanolamine, n-C14:1) (LPLIPAL2E141), EC 3.1.1.5
   2-Acyl-sn-glycero-3-phosphoethanolamine (n-C14:1) + H2O => sn-Glycero-3-phosphoethanolamine + H+ + tetradecenoate (n-C14:1)  (cytosol)
   Genes: ERR2221350.contigs.RAST.CDS.3709

180. Lysophospholipase L2 (2-acylglycerophosphoethanolamine, n-C16:0) (LPLIPAL2E160), EC 3.1.1.5
   2-Acyl-sn-glycero-3-phosphoethanolamine (n-C16:0) + H2O => sn-Glycero-3-phosphoethanolamine + H+ + Hexadecanoate (n-C16:0)  (cytosol)
   Genes: ERR2221350.contigs.RAST.CDS.3709

181. Lysophospholipase L2 (2-acylglycerophosphoethanolamine, n-C16:1) (LPLIPAL2E161), EC 3.1.1.5
   2-Acyl-sn-glycero-3-phosphoethanolamine (n-C16:1) + H2O => sn-Glycero-3-phosphoethanolamine + H+ + Hexadecenoate (n-C16:1)  (cytosol)
   Genes: ERR2221350.contigs.RAST.CDS.3709

182. Lysophospholipase L2 (2-acylglycerophosphoethanolamine, n-C18:0) (LPLIPAL2E180), EC 3.1.1.5
   2-Acyl-sn-glycero-3-phosphoethanolamine (n-C18:0) + H2O => sn-Glycero-3-phosphoethanolamine + H+ + octadecanoate (n-C18:0)  (cytosol)
   Genes: ERR2221350.contigs.RAST.CDS.3709

183. Lysophospholipase L2 (2-acylglycerophosphoethanolamine, n-C18:1) (LPLIPAL2E181), EC 3.1.1.5
   2-Acyl-sn-glycero-3-phosphoethanolamine (n-C18:1) + H2O => sn-Glycero-3-phosphoethanolamine + H+ + octadecenoate (n-C18:1)  (cytosol)
   Genes: ERR2221350.contigs.RAST.CDS.3709

184. Lysophospholipase L2 (2-acylglycerophosphoglycerol, n-C12:0) (LPLIPAL2G120), EC 3.1.1.5
   2-Acyl-sn-glycero-3-phosphoglycerol (n-C12:0) + H2O => laurate + Glycerophosphoglycerol + H+  (cytosol)
   Genes: ERR2221350.contigs.RAST.CDS.3709

185. Lysophospholipase L2 (2-acylglycerophosphoglycerol, n-C14:0) (LPLIPAL2G140), EC 3.1.1.5
   2-Acyl-sn-glycero-3-phosphoglycerol (n-C14:0) + H2O => Glycerophosphoglycerol + H+ + tetradecanoate (n-C14:0)  (cytosol)
   Genes: ERR2221350.contigs.RAST.CDS.3709

186. Lysophospholipase L2 (2-acylglycerophosphoglycerol, n-C14:1) (LPLIPAL2G141), EC 3.1.1.5
   2-Acyl-sn-glycero-3-phosphoglycerol (n-C14:1) + H2O => Glycerophosphoglycerol + H+ + tetradecenoate (n-C14:1)  (cytosol)
   Genes: ERR2221350.contigs.RAST.CDS.3709

187. Lysophospholipase L2 (2-acylglycerophosphoglycerol, n-C16:0) (LPLIPAL2G160), EC 3.1.1.5
   2-Acyl-sn-glycero-3-phosphoglycerol (n-C16:0) + H2O => Glycerophosphoglycerol + H+ + Hexadecanoate (n-C16:0)  (cytosol)
   Genes: ERR2221350.contigs.RAST.CDS.3709

188. Lysophospholipase L2 (2-acylglycerophosphoglycerol, n-C16:1) (LPLIPAL2G161), EC 3.1.1.5
   2-Acyl-sn-glycero-3-phosphoglycerol (n-C16:1) + H2O => Glycerophosphoglycerol + H+ + Hexadecenoate (n-C16:1)  (cytosol)
   Genes: ERR2221350.contigs.RAST.CDS.3709

189. Lysophospholipase L2 (2-acylglycerophosphoglycerol, n-C18:0) (LPLIPAL2G180), EC 3.1.1.5
   2-Acyl-sn-glycero-3-phosphoglycerol (n-C18:0) + H2O => Glycerophosphoglycerol + H+ + octadecanoate (n-C18:0)  (cytosol)
   Genes: ERR2221350.contigs.RAST.CDS.3709

190. Lysophospholipase L2 (2-acylglycerophosphoglycerol, n-C18:1) (LPLIPAL2G181), EC 3.1.1.5
   2-Acyl-sn-glycero-3-phosphoglycerol (n-C18:1) + H2O => Glycerophosphoglycerol + H+ + octadecenoate (n-C18:1)  (cytosol)
   Genes: ERR2221350.contigs.RAST.CDS.3709